Methionine and cysteine metabolism in Staphylococcus aureus M1481
Subsystem of AGORA2 Staphylococcus aureus M1481, a genome-scale metabolic model of Staphylococcus aureus M1481, version 2.01. It holds 19 reactions and 20 genes.

1. Methyltransferase, EC 2.1.1.-
   5 Methyltetrahydropteroyltri L glutamate + S-Adenosyl-L-homocysteine + H+ ⇌ S-Adenosyl-L-methionine + Tetrahydropteroyltri L glutamate  (cytosol)
   Genes: UEA_RS16695

2. S-adenosylhomocysteine nucleosidase reversible, EC 3.2.2.9
   S-Adenosyl-L-homocysteine + H2O ⇌ Adenine + S-Ribosyl-L-homocysteine  (cytosol)
   Genes: UEA_RS09210 and UEA_RS09210

3. S-ribosylhomocysteine cleavage enzyme, EC 4.4.1.21
   S-Ribosyl-L-homocysteine → 4,5-dihydroxy-2,3-pentanedione + L-homocysteine  (cytosol)
   Genes: UEA_RS12165

4. Cystathionine Beta-Synthase, EC 4.2.1.22
   L-homocysteine + L-serine → L-cystathionine + H2O  (cytosol)
   Genes: 1158497.3.2604_8.peg or 1158497.3.2659_5.peg

5. Cystathionine G-Lyase, EC 4.4.1.1
   L-cystathionine + H2O → 2-Oxobutanoate + L-cysteine + Ammonium  (cytosol)
   Genes: UEA_RS17075

6. O-succinylhomoserine lyase (elimination), reversible, EC 4.2.99.9
   H2O + O-Succinyl-L-homoserine ⇌ 2-Oxobutanoate + H+ + Ammonium + Succinate  (cytosol)
   Genes: UEA_RS16710

7. O-succinylhomoserine lyase reversible, EC 4.2.99.9
   L-cysteine + O-Succinyl-L-homoserine ⇌ L-cystathionine + H+ + Succinate  (cytosol)
   Genes: UEA_RS16710

8. cystathionine b-lyase, EC 4.4.1.8
   L-cystathionine + H2O → L-homocysteine + Ammonium + Pyruvate  (cytosol)
   Genes: UEA_RS16705

9. Methionine Synthase, EC 2.1.1.13
   5-Methyltetrahydrofolate + L-homocysteine → H+ + L-methionine + 5,6,7,8-Tetrahydrofolate  (cytosol)

10. Methionine Adenosyltransferase, EC 2.5.1.6
   ATP + H2O + L-methionine → S-Adenosyl-L-methionine + phosphate + Diphosphate  (cytosol)
   Genes: UEA_RS10115

11. L-methionine-S-oxide reductase, reversible, EC 1.8.4.13, 1.8.4.14
   L-Methionine Sulfoxide + Reduced thioredoxin ⇌ H2O + L-methionine + Oxidized thioredoxin  (cytosol)
   Genes: UEA_RS08365 or UEA_RS14745

12. cysteine synthase (Thiosulfate), EC 2.5.1.47
   O-Acetyl-L-serine + Reduced thioredoxin + thiosulfate(2-) ⇌ Acetate + L-cysteine + H+ + Sulfite + Oxidized thioredoxin  (cytosol)
   Genes: UEA_RS17355 or UEA_RS15525

13. Cysteine Desulfhydrase, EC 4.4.1.1
   L-cysteine + H2O → Hydrogen sulfide + Ammonium + Pyruvate  (cytosol)
   Genes: UEA_RS17075 or UEA_RS16705

14. cysteine synthase, EC 2.5.1.47
   O-Acetyl-L-serine + Hydrogen sulfide → Acetate + L-cysteine + H+  (cytosol)
   Genes: 1158497.3.2604_8.peg or 1158497.3.2659_5.peg

15. O-Acetyl-L-homoserine succinate-lyase (adding cysteine), EC 2.5.1.48
   O-Acetyl-L-homoserine + L-cysteine → Acetate + L-cystathionine + H+  (cytosol)
   Genes: 1158497.3.2529.peg

16. 5 methyltetrahydropteroyltriglutamate homocysteine S methyltransferase, EC 2.1.1.14
   5 Methyltetrahydropteroyltri L glutamate + L-homocysteine → L-methionine + Tetrahydropteroyltri L glutamate  (cytosol)
   Genes: 1158497.3.2526_18.peg

17. homoserine O-trans-acetylase, EC 2.3.1.31
   Acetyl-CoA + L-homoserine ⇌ O-Acetyl-L-homoserine + CoA  (cytosol)
   Genes: 1158497.3.2190.peg

18. Serine acetyltransferase (EC 2.3.1.30)
   Acetyl-CoA + L-serine → O-Acetyl-L-serine + CoA  (cytosol)
   Genes: 1158497.3.12_1.peg or 1158497.3.832_3.peg

19. L-Serine Ammonia-Lyase Ec:4.3.1.17
   L-serine → Ammonium + Pyruvate  (cytosol)
   Genes: UEA_RS14100 and UEA_RS14095

Genes: UEA_RS16695, UEA_RS09210, UEA_RS17075, UEA_RS16705, 1158497.3.2604_8.peg, 1158497.3.2659_5.peg, UEA_RS17355, UEA_RS15525, 1158497.3.2190.peg, UEA_RS10115, 1158497.3.2529.peg, UEA_RS08365, UEA_RS14745, 1158497.3.2526_18.peg, UEA_RS12165, 1158497.3.12_1.peg, 1158497.3.832_3.peg, UEA_RS16710, UEA_RS14100, UEA_RS14095